MetaCyc:methylerythritol phosphate pathway II in an organism or community that the file does not name
Subsystem of Model Exported from COBRA Toolbox (emilpaulitz/PCM), a genome-scale metabolic model of an organism or community that the file does not name. It holds 8 reactions and 12 genes.

- [PR0101] Isopentenyl_diphosphate <-> Dimethylallyl_diphosphate in the chloroplast. isopentenyl-diphosphate Delta3-Delta2-isomerase (EC 5.3.3.2), encoded by lcl_NC_050101.1_prot_XP_008649644.1_3546 or lcl_NC_050102.1_prot_NP_001105037.1_3548 or lcl_NC_050103.1_prot_NP_001183828.1_2107.
- Nicotinamide adenine dinucleotide phosphate + 2-C-Methyl-D-erythritol_4-phosphate <-> Nicotinamide adenine dinucleotide phosphate - reduced + H+, proton + 1-Deoxy-D-xylulose_5-phosphate in the chloroplast. 1-deoxy-D-xylulose-5-phosphate_isomeroreductase (EC 1.1.1.267), encoded by lcl_NC_050098.1_prot_NP_001105139.1_1041.
- 2 H+, proton + 2 Reduced ferredoxin + [PR0101] 1-Hydroxy-2-methyl-2-butenyl_4-diphosphate -> H2O, water + 2 Oxidized ferredoxin + Dimethylallyl_diphosphate in the chloroplast. dimethylallyl diphosphate:ferredoxin oxidoreductase (EC 1.17.7.4), no gene assigned.
- Pyruvate + H+, proton + Glyceraldehyde 3-phosphate -> CO2, carbon dioxide + 1-Deoxy-D-xylulose_5-phosphate in the chloroplast. 1-deoxy-D-xylulose-5-phosphate_synthase (EC 2.2.1.7), encoded by LOC606430 or lcl_NC_050101.1_prot_NP_001157805.1_3504.
- Cytidine triphosphate + H+, proton + 2-C-Methyl-D-erythritol_4-phosphate <-> Diphosphate, Pyrophosphate + 4-Cytidine_5-diphospho-2-C-methyl-D-erythritol in the chloroplast. 2-C-methyl-D-erythritol 4-phosphate cytidylyltransferase (EC 2.7.7.60), no gene assigned.
- Adenosine 5-triphosphate + 4-Cytidine_5-diphospho-2-C-methyl-D-erythritol -> Adenosine 5-diphosphate + H+, proton + 2-Phospho-4-cytidine_5-diphospho-2-C-methyl-D-erythritol in the chloroplast. CDP-ME_kinase (EC 2.7.1.148), encoded by LOC100282760.
- H+, proton + 2 Reduced ferredoxin + 2-C-Methyl-D-erythritol 2 4-cyclodiphosphate -> H2O, water + 2 Oxidized ferredoxin + [PR0101] 1-Hydroxy-2-methyl-2-butenyl_4-diphosphate in the chloroplast. (E)-4-hydroxy-3-methylbut-2-enyl-diphosphate synthase (EC 1.17.7.1), encoded by LOC542690 or lcl_NC_050100.1_prot_NP_001105676.1_4712.
- 2-Phospho-4-cytidine_5-diphospho-2-C-methyl-D-erythritol -> Cytidine 5-monophosphate + 2-C-Methyl-D-erythritol 2 4-cyclodiphosphate in the chloroplast. 2-Phospho-4-(cytidine 5'-diphospho)-2-C-methyl-D-erythritol CMP-lyase (cyclizing) (EC 4.6.1.12), encoded by LOC100276918 or LOC100284320 or lcl_NC_050100.1_prot_NP_001144085.1_5243.